Urea cycle in Lactiplantibacillus plantarum WCFS1
Subsystem of Lactobacillus plantarum WCFS1 (zimmmermann-kogadeeva-group/GEMsembler), a genome-scale metabolic model of Lactiplantibacillus plantarum WCFS1. It holds 5 reactions and 6 genes.

1. N-acetylglutamate synthase, EC 2.3.1.1
   Acetyl-CoA + L-glutamate(1-) -> N-acetyl-L-glutamate(2-) + Coenzyme A + proton  (cytoplasm)
   Genes: 220668.9.peg.437

2. Acetylornithine deacetylase, reversible, EC 3.5.1.14, 3.5.1.16
   N(2)-acetyl-L-ornithine + Water <-> acetate + Ornithine  (cytoplasm)
   Genes: 220668.9.peg.1621 or 220668.9.peg.2388

3. ornithine carbamoyltransferase, EC 2.1.3.3
   Carbamoyl phosphate + Ornithine <-> L-citrulline + proton + hydrogenphosphate  (cytoplasm)
   Genes: 220668.9.peg.440

4. N-acetyl-g-glutamyl-phosphate reductase, EC 1.2.1.38
   2-acetamido-5-oxopentanoate + Nicotinamide adenine dinucleotide phosphate + hydrogenphosphate <-> N-acetyl-L-gamma-glutamyl phosphate(3-) + proton + Nicotinamide adenine dinucleotide phosphate - reduced  (cytoplasm)
   Genes: 220668.9.peg.401 or 220668.9.peg.436

5. L-Glutamate 5-Semialdehyde Dehydratase (Spontaneous)
   L-Glutamate 5-semialdehyde -> 1-Pyrroline-5-carboxylate + Water + proton  (cytoplasm)

Genes: 220668.9.peg.437, 220668.9.peg.1621, 220668.9.peg.2388, 220668.9.peg.401, 220668.9.peg.436, 220668.9.peg.440